S1SBMLmodel (Benjamin-Reyes-S/MitoCore-curation-workflow): Cardiolipin synthesis
Organism: Homo sapiens
12 reactions and 35 genes.

1. PCHOLPm hs Phosphatidylcholine + H2O --> Phosphatidate + Choline (PCHOLPm_hs), EC 3.1.4.4
   H2O + Phosphatidylcholine → H + Choline + Phosphatidate  (mitochondrion)
   Genes: PLD3 or PLD1 or PLD2 or PLD6

2. CDSm CTP + Phosphatidate --> Diphosphate + CDP-diacylglycerol (CDSm), EC 2.7.7.41
   H + Phosphatidate + CTP ⇌ Diphosphate + CDP-diacylglycerol  (mitochondrion)
   Genes: TAMM41 or CDS2 or CDS1

3. PGPPTm CDP-diacylglycerol + sn-Glycerol 3-phosphate --> CMP + Phosphatidylglycerophosphate (PGPPTm), EC 2.7.8.5
   CDP-diacylglycerol + sn-Glycerol 3-phosphate → H + CMP + Phosphatidylglycerophosphate  (mitochondrion)
   Genes: PGS1

4. PGPP hsm MitoCore Phosphatidylglycerophosphate + H2O --> Phosphatidylglycerol + Orthophosphate (PGPP_hsm_MitoCore), EC 3.1.3.27
   H2O + Phosphatidylglycerophosphate → Orthophosphate + Phosphatidylglycerol  (mitochondrion)
   Genes: PTPMT1

5. CLS hsm MitoCore Phosphatidylglycerol + CDP-diacylglycerol --> Cardiolipin + CMP (CLS_hsm_MitoCore), EC 2.7.8.41
   CDP-diacylglycerol + Phosphatidylglycerol → H + CMP + Cardiolipin  (mitochondrion)
   Genes: CRLS1

6. CLPN MitoCore 2 Phosphatidylglycerol --> Cardiolipin + Glycerol (CLPN_MitoCore), EC 2.7.8.-
   2 Phosphatidylglycerol ⇌ Cardiolipin + Glycerol  (mitochondrion)
   Genes: CRLS1

7. GLYK ATP + Glycerol --> ADP + sn-Glycerol 3-phosphate (GLYK), EC 2.7.1.30
   ATP + Glycerol → H + ADP + sn-Glycerol 3-phosphate  (cytosol)
   Genes: GK or GK5 or GK2 or GK3

8. GLYC3Ptm Glycerol 3-phosphate transport - diffusion (GLYC3Ptm)
   sn-Glycerol 3-phosphate [cytosol] + 1.64 Proton Motive Force [mitochondrion] → sn-Glycerol 3-phosphate [mitochondrion] + 1.64 Proton Motive Force [cytosol]

9. GPAMm hsB MitoCore sn-Glycerol 3-phosphate + Acyl-CoA --> 1-Acyl-sn-glycerol 3-phosphate + CoA (GPAMm_hsB_MitoCore), EC 2.3.1.15
   Palmitoyl-CoA + sn-Glycerol 3-phosphate → CoA + 1-Acyl-sn-glycerol 3-phosphate  (mitochondrion)
   Genes: GPAT2 or GPAM or GPAT3 or GPAT4

10. AGPAT1B MitoCore 1-Acyl-sn-glycerol 3-phosphate + Acyl-CoA --> Phosphatidate + CoA (AGPAT1B_MitoCore), EC 2.3.1.51
   Palmitoyl-CoA + 1-Acyl-sn-glycerol 3-phosphate → CoA + Phosphatidate  (mitochondrion)
   Genes: AGPAT5 or ABHD5 or AGPAT4 or MBOAT2 or AGPAT3 or AGPAT2 or MBOAT1 or LCLAT1 or AGPAT1

11. CYTK1m ATP + CMP --> ADP + CDP (CYTK1m), EC 2.7.4.14, 2.7.4.25
   ATP + CMP ⇌ ADP + CDP  (mitochondrion)
   Genes: CMPK2 or CMPK1

12. NDPK3m ATP + CDP --> ADP + CTP (NDPK3m), EC 2.7.4.6
   ATP + CDP ⇌ ADP + CTP  (mitochondrion)
   Genes: NME4 or NME3 or NME7 or NME6 or NME1 or NME2

Genes: PLD3, PLD1, PLD2, PLD6, GK, GK5, GK2, GK3, GPAT2, GPAM, GPAT3, GPAT4, AGPAT5, ABHD5, AGPAT4, MBOAT2, AGPAT3, AGPAT2, MBOAT1, LCLAT1, AGPAT1, TAMM41, CDS2, CDS1, PGS1, PTPMT1, CRLS1, CMPK2, CMPK1, NME4, NME3, NME7, NME6, NME1, NME2